One subsystem of lane121s003995_shovill (franciscozorrilla/soil_auxo), a genome-scale metabolic model of an organism or community that the file does not name: 3 reactions.
The model file names no subsystems; reactions are grouped by the subsystem or pathway that their identifiers have in BiGG, VMH, KEGG or MetaCyc, so a group may be only a fragment of its pathway.

- Biotin [cytosol] ⇌ Biotin [extracellular space]. Release of biotin across the basolatral membrane, no gene assigned.
- 2,3-diaminopropionate [extracellular space] → 2,3-diaminopropionate [cytosol]. D23APt, no gene assigned.
- 2,3-Dihydroxybenzoate [cytosol] + H+ [cytosol] → 2,3-dihydroxybenzoate [extracellular space]. DH23t, no gene assigned.

Subsystem: Transport of unknown mechanism